Rhodobacter sphaeroides ATCC 17029 (jmcamza/biotech-strains-gems): Transport, Outer Membrane
Organism: Cereibacter sphaeroides ATCC 17029
17 reactions and 3 genes.
The model file names no subsystems; reactions are grouped by the subsystem or pathway that their identifiers have in BiGG, VMH, KEGG or MetaCyc, so a group may be only a fragment of its pathway.

1. 3-methylbutanoic acid transport via diffusion (extracellular to periplasm)
   3-Methylbutanoic acid [extracellular space] <-> 3-Methylbutanoic acid [periplasm]
   Genes: WP_011841764.1 or WP_011841813.1

2. 3OXOADPt LPAREN ex RPAREN
   3-Oxoadipate [extracellular space] <-> 3-Oxoadipate [periplasm]

3. 4-hydroxybenzaldehyde transport via diffusion (extracellular to periplasm)
   4-Hydroxybenzaldehyde [extracellular space] <-> 4-Hydroxybenzaldehyde [periplasm]
   Genes: WP_011841764.1 or WP_011841813.1

4. Adenosine transport via diffusion (extracellular to periplasm)
   Adenosine [extracellular space] <-> Adenosine [periplasm]

5. Arsenate transporter (extracellular to periplasm)
   Arsenate [extracellular space] <-> Arsenate [periplasm]
   Genes: WP_011841764.1 or WP_011841813.1

6. Butanol transport via diffusion (extracellular to periplasm)
   Butanol [extracellular space] <-> Butanol [periplasm]
   Genes: WP_011841764.1 or WP_011841813.1

7. Benzaldehyde transport via diffusion (Extra-organism to periplasm)
   Benzaldehyde [periplasm] <-> Benzaldehyde [extracellular space]
   Genes: WP_011841764.1 or WP_011841813.1

8. Catechol transport via diffusion  extracellular to periplasm
   Catechol [extracellular space] <-> Catechol [periplasm]

9. Cromate transport via diffusion (extracellular to periplasm)
   Chromate [extracellular space] <-> Chromate [periplasm]
   Genes: WP_011841764.1 or WP_011841813.1

10. Ferulate transport via diffusion  extracellular to periplasm
   Ferulate [extracellular space] <-> Ferulate [periplasm]

11. Guanine transport via diffusion (extracellular to periplasm)
   Guanine [extracellular space] <-> Guanine [periplasm]
   Genes: WP_011841764.1 or WP_011841813.1

12. 4-hydroxyphenylacetate transport via diffusion (extracellular to periplasm)
   4-Hydroxyphenylacetate [extracellular space] <-> 4-Hydroxyphenylacetate [periplasm]
   Genes: WP_011841959.1

13. Isobutyrate transport via diffusion (extracellular to periplasm)
   Isobutyrate [extracellular space] <-> Isobutyrate [periplasm]
   Genes: WP_011841764.1 or WP_011841813.1

14. Oxalate:Formate antiporter (extracellular to periplasm)
   Oxalate [extracellular space] <-> Oxalate [periplasm]
   Genes: WP_011841764.1 or WP_011841813.1

15. Salmochelin S4 Fe III transport via ton system extracellular
   H+ [periplasm] + Salmochelin-S4-Fe-III [extracellular space] -> H+ [cytosol] + Salmochelin-S4-Fe-III [periplasm]

16. Toluene  outer membrane porin transport
   Toluene [extracellular space] <-> Toluene [periplasm]
   Genes: WP_011841764.1 or WP_011841813.1

17. Uridine transport via diffusion (extracellular to periplasm)
   Uridine [extracellular space] <-> Uridine [periplasm]